KBase model GCF_000024765.1: Inorganic Ion Transport and Metabolism
Organism: Halothiobacillus neapolitanus c2
8 reactions and 11 genes.
The model file names no subsystems; reactions are grouped by the subsystem or pathway that their identifiers have in BiGG, VMH, KEGG or MetaCyc, so a group may be only a fragment of its pathway.

- H2O [cytosol] + ATP [cytosol] + Cd2+ [cytosol] -> ADP [cytosol] + Phosphate [cytosol] + H+ [cytosol] + Cd2+ [extracellular space]. Cadmium-translocating P-type ATPase (EC 3.6.3.3, 3.6.3.46, 3.A.3.-.-), encoded by HNEAP_RS04870 and HNEAP_RS07025 and HNEAP_RS04665.
- H2O [cytosol] + ATP [cytosol] + Fe2+ [extracellular space] -> ADP [cytosol] + Phosphate [cytosol] + H+ [cytosol] + Fe2+ [cytosol]. iron (II) transport via ABC system, encoded by HNEAP_RS00500.
- H2O [cytosol] + ATP [cytosol] + Phosphate [extracellular space] <-> ADP [cytosol] + 2 Phosphate [cytosol] + H+ [cytosol]. phosphate-transporting ATPase (EC 3.6.3.27, 3.A.1.7.-, 7.3.2.1), encoded by HNEAP_RS08935 and HNEAP_RS08940 and HNEAP_RS08930 and HNEAP_RS08925.
- H2O [cytosol] + ATP [cytosol] + Zn2+ [extracellular space] -> ADP [cytosol] + Phosphate [cytosol] + Zn2+ [cytosol] + H+ [cytosol]. zinc transport via ABC system (EC 3.A.1.15.-, 7.2.2.s), encoded by HNEAP_RS05095 and HNEAP_RS05105.
- H2O [cytosol] + ATP [cytosol] + Sulfate [extracellular space] -> ADP [cytosol] + Phosphate [cytosol] + Sulfate [cytosol] + H+ [cytosol]. sulfate-transporting ATPase (EC 3.6.3.25), encoded by HNEAP_RS11100.
- Sulfate + H+ -> 2 O2 + H2S in the cytosol. Hydrogen sulfide oxidation, no gene assigned.
- H2O [cytosol] + ATP [cytosol] + fe3 [extracellular space] -> ADP [cytosol] + Phosphate [cytosol] + H+ [cytosol] + fe3 [cytosol]. ATP phosphohydrolase (ferric-ion-transporting) (EC 3.6.3.30, 7.2.2.e), no gene assigned.
- H2O [cytosol] + ATP [cytosol] + Hg2+ [cytosol] -> ADP [cytosol] + Phosphate [cytosol] + H+ [cytosol] + Hg2+ [extracellular space]. Mercury (Hg+2) ABC transporter, encoded by HNEAP_RS04870 and HNEAP_RS07025 and HNEAP_RS04665.